One subsystem of Aphanizomenon_flos-aquae_NIES-81_net_KBase_model (jackmeersman/ComputationalBiologyResearch), a genome-scale metabolic model of an organism or community that the file does not name: 34 reactions and 33 genes.
The model file names no subsystems; reactions are grouped by the subsystem or pathway that their identifiers have in BiGG, VMH, KEGG or MetaCyc, so a group may be only a fragment of its pathway.

1. (3R)-3-Hydroxybutanoyl-[acyl-carrier-protein] hydro-lyase, EC 2.3.1.85, 2.3.1.86, 4.2.1.58
   (R)-3-Hydroxyoctanoyl-[acyl-carrier protein] <-> H2O + (2E)-Octenoyl-[acp]  (cytosol_0)
   Genes: kb|g.215706.CDS.5530

2. Octanoyl acyl carrier protein malonyl CoA C acyltransferasedecarboxylating oxoacyl and enoyl reducing, EC 1.3.1.9, 2.3.1.86
   NADH + H+ + (2E)-Octenoyl-[acp] -> NAD + Octanoyl-ACP  (cytosol_0)
   Genes: kb|g.215706.CDS.457

3. Octanoyl acyl carrier protein malonyl acyl carrier protein C acyltransferase decarboxylating, EC 2.3.1.179, 2.3.1.180, 2.3.1.41
   Octanoyl-ACP + Malonyl-acyl-carrierprotein- -> CO2 + 3-oxodecanoyl-acp + ACP  (cytosol_0)
   Genes: ((kb|g.215706.CDS.2999 or kb|g.215706.CDS.2794) and (kb|g.215706.CDS.986 or kb|g.215706.CDS.2279 or kb|g.215706.CDS.2160)) or ((kb|g.215706.CDS.3560))

4. (3R)-3-Hydroxydecanoyl-[acyl-carrier-protein]:NADP+ oxidoreductase, EC 1.1.1.100, 2.3.1.85, 2.3.1.86
   NADP + (R)-3-Hydroxydecanoyl-[acyl-carrier protein] <-> NADPH + H+ + 3-oxodecanoyl-acp  (cytosol_0)
   Genes: kb|g.215706.CDS.1617 or kb|g.215706.CDS.2167 or kb|g.215706.CDS.4647 or kb|g.215706.CDS.4558 or kb|g.215706.CDS.3516

5. Acyl carrier protein acetyltransferase
   CoA + H+ + hexadecanoyl-acp <-> Palmitoyl-CoA + ACP  (cytosol_0)
   Genes: kb|g.215706.CDS.2213 or kb|g.215706.CDS.2215 or kb|g.215706.CDS.2774

6. Malonyl CoA acyl carrier protein S malonyltransferase, EC 2.3.1.39, 2.3.1.85, 2.3.1.86
   H+ + Malonyl-CoA + ACP <-> CoA + Malonyl-acyl-carrierprotein-  (cytosol_0)
   Genes: kb|g.215706.CDS.2774 or kb|g.215706.CDS.2213 or kb|g.215706.CDS.2215

7. butyryl acyl carrier protein malonyl acyl carrier protein C acyltransferase decarboxylating, EC 2.3.1.179, 2.3.1.180, 2.3.1.41
   Butyryl-ACP + Malonyl-acyl-carrierprotein- -> CO2 + 3-Oxohexanoyl-[acp] + ACP  (cytosol_0)
   Genes: ((kb|g.215706.CDS.2279 or kb|g.215706.CDS.2160 or kb|g.215706.CDS.986) and (kb|g.215706.CDS.2999 or kb|g.215706.CDS.2794)) or ((kb|g.215706.CDS.3560))

8. (3R)-3-Hydroxyhexanoyl-[acyl-carrier-protein]:NADP+ oxidoreductase, EC 1.1.1.100, 2.3.1.85, 2.3.1.86
   NADP + D-3-Hydroxyhexanoyl-[acp] <-> NADPH + 3-Oxohexanoyl-[acp]  (cytosol_0)
   Genes: kb|g.215706.CDS.1617 or kb|g.215706.CDS.3516 or kb|g.215706.CDS.4558 or kb|g.215706.CDS.2167 or kb|g.215706.CDS.4647

9. acetyl-CoA:[acyl-carrier-protein] S-acetyltransferase, EC 2.3.1.179, 2.3.1.180, 2.3.1.38
   Acetyl-CoA + ACP <-> CoA + Acetyl-ACP  (cytosol_0)
   Genes: (kb|g.215706.CDS.2279 or kb|g.215706.CDS.2160 or kb|g.215706.CDS.986) and (kb|g.215706.CDS.2794 or kb|g.215706.CDS.2999)

10. Acyl acyl carrier protein malonyl acyl carrier protein C acyltransferase decarboxylating, EC 2.3.1.179, 2.3.1.180, 2.3.1.41
   Malonyl-acyl-carrierprotein- + Acetyl-ACP -> CO2 + Acetoacetyl-ACP + ACP  (cytosol_0)
   Genes: ((kb|g.215706.CDS.986 or kb|g.215706.CDS.2279 or kb|g.215706.CDS.2160) and (kb|g.215706.CDS.2794 or kb|g.215706.CDS.2999)) or ((kb|g.215706.CDS.3560))

11. (3R)-3-Hydroxybutanoyl-[acyl-carrier protein]:NADP+ oxidoreductase, EC 1.1.1.100, 2.3.1.85, 2.3.1.86
   NADP + (R)-3-Hydroxybutanoyl-[acyl-carrier protein] <-> NADPH + Acetoacetyl-ACP  (cytosol_0)
   Genes: kb|g.215706.CDS.1617 or kb|g.215706.CDS.4558 or kb|g.215706.CDS.3516 or kb|g.215706.CDS.4647 or kb|g.215706.CDS.2167

12. hexanoyl acyl carrier protein malonyl acyl carrier protein C acyltransferase decarboxylating, EC 2.3.1.179, 2.3.1.180, 2.3.1.41
   H+ + Hexanoyl-ACP + Malonyl-acyl-carrierprotein- -> CO2 + 3-oxooctanoyl-acp + ACP  (cytosol_0)
   Genes: ((kb|g.215706.CDS.2999 or kb|g.215706.CDS.2794) and (kb|g.215706.CDS.2279 or kb|g.215706.CDS.2160 or kb|g.215706.CDS.986)) or ((kb|g.215706.CDS.3560))

13. (3R)-3-Hydroxyoctanoyl-[acyl-carrier-protein]:NADP+ oxidoreductase, EC 1.1.1.100, 2.3.1.85, 2.3.1.86
   NADP + (R)-3-Hydroxyoctanoyl-[acyl-carrier protein] <-> NADPH + H+ + 3-oxooctanoyl-acp  (cytosol_0)
   Genes: kb|g.215706.CDS.1617 or kb|g.215706.CDS.4558 or kb|g.215706.CDS.3516 or kb|g.215706.CDS.2167 or kb|g.215706.CDS.4647

14. Decanoyl acyl carrier protein malonyl acyl carrier protein C acyltransferase decarboxylating, EC 2.3.1.179, 2.3.1.180, 2.3.1.41
   Decanoyl-ACP + Malonyl-acyl-carrierprotein- -> CO2 + 3-oxododecanoyl-acp + ACP  (cytosol_0)
   Genes: ((kb|g.215706.CDS.2160 or kb|g.215706.CDS.2279 or kb|g.215706.CDS.986) and (kb|g.215706.CDS.2999 or kb|g.215706.CDS.2794)) or ((kb|g.215706.CDS.3560))

15. (3R)-3-Hydroxydodecanoyl-[acyl-carrier-protein]:NADP+ oxidoreductase, EC 1.1.1.100, 2.3.1.85, 2.3.1.86
   NADP + D-3-Hydroxydodecanoyl-[acp] <-> NADPH + 3-oxododecanoyl-acp  (cytosol_0)
   Genes: kb|g.215706.CDS.2167 or kb|g.215706.CDS.4647 or kb|g.215706.CDS.4558 or kb|g.215706.CDS.3516 or kb|g.215706.CDS.1617

16. dodecanoyl acyl carrier protein malonyl acyl carrier protein C acyltransferase decarboxylating, EC 2.3.1.179, 2.3.1.180, 2.3.1.41
   Dodecanoyl-ACP + Malonyl-acyl-carrierprotein- -> CO2 + 3-oxotetradecanoyl-acp + ACP  (cytosol_0)
   Genes: ((kb|g.215706.CDS.2794 or kb|g.215706.CDS.2999) and (kb|g.215706.CDS.2279 or kb|g.215706.CDS.2160 or kb|g.215706.CDS.986)) or ((kb|g.215706.CDS.3560))

17. 3R 3 Hydroxytetradecanoyl acyl carrier protein NADP oxidoreductase, EC 1.1.1.100, 2.3.1.85, 2.3.1.86
   NADP + HMA <-> NADPH + 3-oxotetradecanoyl-acp  (cytosol_0)
   Genes: kb|g.215706.CDS.1617 or kb|g.215706.CDS.3516 or kb|g.215706.CDS.4558 or kb|g.215706.CDS.2167 or kb|g.215706.CDS.4647

18. Tetradecanoyl acyl carrier protein malonyl acyl carrier protein C acyltransferase decarboxylating, EC 2.3.1.179, 2.3.1.180, 2.3.1.41
   Myristoyl-ACP + Malonyl-acyl-carrierprotein- -> CO2 + 3-oxohexadecanoyl-acp + ACP  (cytosol_0)
   Genes: ((kb|g.215706.CDS.2999 or kb|g.215706.CDS.2794) and (kb|g.215706.CDS.986 or kb|g.215706.CDS.2160 or kb|g.215706.CDS.2279)) or ((kb|g.215706.CDS.3560))

19. (3R)-3-Hydroxypalmitoyl-[acyl-carrier-protein]:NADP+ oxidoreductase, EC 1.1.1.100, 2.3.1.85, 2.3.1.86
   NADP + R-3-hydroxypalmitoyl-acyl-carrierprotein- <-> NADPH + 3-oxohexadecanoyl-acp  (cytosol_0)
   Genes: kb|g.215706.CDS.1617 or kb|g.215706.CDS.4558 or kb|g.215706.CDS.3516 or kb|g.215706.CDS.4647 or kb|g.215706.CDS.2167

20. (3R)-3-Hydroxybutanoyl-[acyl-carrier-protein] hydro-lyase, EC 4.2.1.58
   (R)-3-Hydroxybutanoyl-[acyl-carrier protein] <-> H2O + But-2-enoyl-[acyl-carrier protein]  (cytosol_0)
   Genes: kb|g.215706.CDS.5530

21. Butyryl acyl carrier protein malonyl CoA C acyltransferasedecarboxylating oxoacyl and enoyl reducing, EC 1.3.1.9, 2.3.1.86
   NADH + 2 H+ + But-2-enoyl-[acyl-carrier protein] -> NAD + Butyryl-ACP  (cytosol_0)
   Genes: kb|g.215706.CDS.457

22. (3R)-3-Hydroxypalmitoyl-[acyl-carrier-protein] hydro-lyase, EC 2.3.1.85, 2.3.1.86, 4.2.1.59
   HMA <-> H2O + (2E)-Tetradecenoyl-[acp]  (cytosol_0)
   Genes: kb|g.215706.CDS.5530

23. Tetradecanoyl acyl carrier protein malonyl CoA C acyltransferasedecarboxylating oxoacyl and enoyl reducing, EC 1.3.1.9, 2.3.1.86
   NADH + 2 H+ + (2E)-Tetradecenoyl-[acp] -> NAD + Myristoyl-ACP  (cytosol_0)
   Genes: kb|g.215706.CDS.457

24. rxn07579, EC 1.3.1.-, 1.3.1.9
   NADH + H+ + (2E)-Octadecenoyl-[acp] <-> NAD + Stearoyl-[acyl-carrier protein]  (cytosol_0)
   Genes: kb|g.215706.CDS.457

25. (3R)-3-Hydroxybutanoyl-[acyl-carrier-protein] hydro-lyase, EC 2.3.1.85, 2.3.1.86, 4.2.1.58
   D-3-Hydroxyhexanoyl-[acp] <-> H2O + (2E)-Hexenoyl-[acp]  (cytosol_0)
   Genes: kb|g.215706.CDS.5530

26. Hexanoyl acyl carrier protein malonyl CoA C acyltransferasedecarboxylating oxoacyl and enoyl reducing, EC 1.3.1.9, 2.3.1.86
   NADH + H+ + (2E)-Hexenoyl-[acp] -> NAD + Hexanoyl-ACP  (cytosol_0)
   Genes: kb|g.215706.CDS.457

27. Palmitate:CoA ligase (AMP-forming), EC 6.2.1.3
   ATP + CoA + Palmitate -> PPi + AMP + H+ + Palmitoyl-CoA  (cytosol_0)
   Genes: kb|g.215706.CDS.4572 or kb|g.215706.CDS.3089 or kb|g.215706.CDS.4184 or kb|g.215706.CDS.4960 or kb|g.215706.CDS.3673 or kb|g.215706.CDS.4103 or kb|g.215706.CDS.2012 or kb|g.215706.CDS.194 or kb|g.215706.CDS.4766 or kb|g.215706.CDS.4199 or kb|g.215706.CDS.4477 or kb|g.215706.CDS.4357 or kb|g.215706.CDS.4270 or kb|g.215706.CDS.1947 or kb|g.215706.CDS.4699 or kb|g.215706.CDS.4485

28. (3R)-3-Hydroxybutanoyl-[acyl-carrier-protein] hydro-lyase, EC 2.3.1.85, 2.3.1.86, 4.2.1.58
   D-3-Hydroxydodecanoyl-[acp] <-> H2O + (2E)-Dodecenoyl-[acp]  (cytosol_0)
   Genes: kb|g.215706.CDS.5530

29. Dodecanoyl acyl carrier protein malonyl CoA C acyltransferasedecarboxylating oxoacyl and enoyl reducing, EC 1.3.1.9, 2.3.1.86
   NADH + 2 H+ + (2E)-Dodecenoyl-[acp] -> NAD + Dodecanoyl-ACP  (cytosol_0)
   Genes: kb|g.215706.CDS.457

30. Acetyl-CoA:carbon-dioxide ligase (ADP-forming), EC 6.4.1.2
   ATP + Acetyl-CoA + H2CO3 <-> ADP + Phosphate + H+ + Malonyl-CoA  (cytosol_0)
   Genes: kb|g.215706.CDS.385

31. (3R)-3-Hydroxypalmitoyl-[acyl-carrier-protein] hydro-lyase, EC 2.3.1.85, 2.3.1.86, 4.2.1.61
   R-3-hydroxypalmitoyl-acyl-carrierprotein- <-> H2O + (2E)-Hexadecenoyl-[acp]  (cytosol_0)
   Genes: kb|g.215706.CDS.5530

32. Hexadecanoyl acyl carrier protein malonyl CoA C acyltransferasedecarboxylating oxoacyl and enoyl reducing, EC 1.3.1.9, 2.3.1.86
   NADH + H+ + (2E)-Hexadecenoyl-[acp] -> NAD + hexadecanoyl-acp  (cytosol_0)
   Genes: kb|g.215706.CDS.457

33. (3R)-3-Hydroxybutanoyl-[acyl-carrier-protein] hydro-lyase, EC 2.3.1.85, 2.3.1.86, 4.2.1.58
   (R)-3-Hydroxydecanoyl-[acyl-carrier protein] <-> H2O + H+ + (2E)-Decenoyl-[acp]  (cytosol_0)
   Genes: kb|g.215706.CDS.5530

34. Decanoyl acyl carrier protein malonyl CoA C acyltransferasedecarboxylating oxoacyl and enoyl reducing, EC 1.3.1.9, 2.3.1.86
   NADH + 2 H+ + (2E)-Decenoyl-[acp] -> NAD + Decanoyl-ACP  (cytosol_0)
   Genes: kb|g.215706.CDS.457

Genes: kb|g.215706.CDS.5530, kb|g.215706.CDS.2279, kb|g.215706.CDS.2160, kb|g.215706.CDS.986, kb|g.215706.CDS.2999, kb|g.215706.CDS.2794, kb|g.215706.CDS.3560, kb|g.215706.CDS.457, kb|g.215706.CDS.2213, kb|g.215706.CDS.2215, kb|g.215706.CDS.2774, kb|g.215706.CDS.1617, kb|g.215706.CDS.4558, kb|g.215706.CDS.3516, kb|g.215706.CDS.4647, kb|g.215706.CDS.2167, kb|g.215706.CDS.4572, kb|g.215706.CDS.3089, kb|g.215706.CDS.4184, kb|g.215706.CDS.4960, kb|g.215706.CDS.3673, kb|g.215706.CDS.4103, kb|g.215706.CDS.2012, kb|g.215706.CDS.194, kb|g.215706.CDS.4766, kb|g.215706.CDS.4199, kb|g.215706.CDS.4477, kb|g.215706.CDS.4357, kb|g.215706.CDS.4270, kb|g.215706.CDS.1947, kb|g.215706.CDS.4699, kb|g.215706.CDS.4485, kb|g.215706.CDS.385

Subsystem: Fatty acid biosynthesis